Xylene degradation in Mycobacterium szulgai
Subsystem of 1787.14 (emmamglass/ProbioticsAndWomensHealth), a genome-scale metabolic model of Mycobacterium szulgai. It holds 7 reactions and 4 genes.
The model file names no subsystems; reactions are grouped by the subsystem or pathway that their identifiers have in BiGG, VMH, KEGG or MetaCyc, so a group may be only a fragment of its pathway.
Gene identifiers with a prefix, such as phs:C2L64_45055, appear to be sequence matches in KEGG and can belong to other species.

1. rxn03603, EC 1.14.12.-
   Toluate + NADPH + O2 + H+ → 4-Methylcyclohexa-3,5-diene-1,2-cis-diol-1-carboxylic acid + NADP  (cytosol)
   Genes: phs:C2L64_45055

2. rxn03728, EC 1.14.12.-
   o-Toluate + NADH + O2 + H+ → 1,2-Dihydroxy-6-methylcyclohexa-3,5-dienecarboxylate + NAD  (cytosol)
   Genes: phs:C2L64_45055

3. benzoate 1,2-dioxygenase, EC 1.14.12.-
   NADH + O2 + H+ + Toluate → 4-Methylcyclohexa-3,5-diene-1,2-cis-diol-1-carboxylic acid + NAD  (cytosol)
   Genes: phs:C2L64_45055

4. benzoate 1,2-dioxygenase, EC 1.14.12.-
   m-toluate + NADH + O2 + H+ → 1,2-Dihydroxy-3-methylcyclohexa-3,5-dienecarboxylate + NAD  (cytosol)
   Genes: phs:C2L64_45055

5. 4-Methylcatechol:oxygen 2,3-oxidoreductase(decyclizing), EC 1.13.11.2
   4-Methylcatechol + O2 → 2-Hydroxy-5-methyl-cis,cis-muconic semialdehyde + H+  (cytosol)
   Genes: reu:Reut_B5807

6. 2-Hydroxy-5-methyl-cis,cis-muconic-semialdehyde formylhydrolase, EC 3.7.1.9
   2-Hydroxy-5-methyl-cis,cis-muconic semialdehyde + H2O → 2-Hydroxy-cis-hex-2,4-dienoate + Formate + H+  (cytosol)
   Genes: hch:HCH_03715 or mir:OCQ_07550

7. 3-Methylcatechol:oxygen 2,3-oxidoreductase(decyclizing), EC 1.13.11.2
   3-Methylcatechol + O2 → 2-Hydroxy-6-oxo-hept-2,4-dienoate + H+  (cytosol)
   Genes: reu:Reut_B5807

Genes: hch:HCH_03715, mir:OCQ_07550, phs:C2L64_45055, reu:Reut_B5807